One subsystem of Roseibacterium-elongatum (paromita98/RECONSTRUCTION-OF-GENOME-SCALE-METABOLIC-MODEL), a genome-scale metabolic model of Roseicyclus elongatus: 8 reactions and 2 genes.

1. glutathione gamma-glutamylaminopeptidase, EC 3.4.19.13
   H2O + GSH → L-Glutamate + Cys-Gly  (cytosol)
   KEGG R00494; MetaNetX MNXR100136

2. L-Cysteine hydrogen-sulfide-lyase (deaminating; pyruvate-forming), EC 4.4.1.1, 4.2.1.15
   H2O + L-Cysteine → H+ + Pyruvate + NH3 + H2S  (cytosol)
   Genes: NZ_CP004372_1_2791937_2793049 or NZ_CP004372_1_3194951_3193794
   KEGG R00782; MetaNetX MNXR96994

3. L-Cystine L-Cysteine-lyase (deaminating), EC 4.4.1.1, 4.2.1.15
   H2O + L-Cystine ⇌ Pyruvate + NH3 + Thiocysteine  (cytosol)
   Genes: NZ_CP004372_1_2791937_2793049 or NZ_CP004372_1_3194951_3193794
   KEGG R02408; MetaNetX MNXR96943

4. Cystathionine L-homocysteine-lyase (deaminating), EC 4.4.1.13, 4.4.1.6, 4.4.1.8
   H2O + Cystathionine → Pyruvate + NH3 + Homocysteine  (cytosol)

5. Selenocystathionine L-homocysteine-lyase (deaminating), EC 4.4.1.13, 4.4.1.6, 4.4.1.8
   H2O + Selenocystathionine → Pyruvate + NH3 + Selenohomocysteine  (cytosol)
   KEGG R04941; MetaNetX MNXR104316

6. S-Alkyl-L-cysteine alkylthiol-lyase (deaminating), EC 4.4.1.13, 4.4.1.6, 4.4.1.8
   H2O + H+ + S-Alkyl-L-cysteine → Pyruvate + NH3 + Alkyl thiol  (cytosol)
   KEGG R02953; MetaNetX MNXR107849

7. RS-CH2-CH(NH3+)COO- thiol-lyase (deaminating), EC 4.4.1.13, 4.4.1.6, 4.4.1.8
   H2O + H+ + S-Aryl-L-cysteine → Pyruvate + NH3 + RSH  (cytosol)
   KEGG R03528; MetaNetX MNXR108231

8. L-cystathionine L-homocysteine-lyase (deaminating; pyruvate-forming), EC 4.4.1.13, 4.4.1.6, 4.4.1.8
   H2O + (2R)-2-azaniumyl-4-{[(2R)-2-azaniumyl-2-carboxylatoethyl]sulfanyl}butanoate → Pyruvate + NH3 + Homocysteine  (cytosol)

Genes: NZ_CP004372_1_2791937_2793049, NZ_CP004372_1_3194951_3193794

Subsystem: glutathione-mediated detoxification II